One carbon pool by folate in Anaerococcus obesiensis == vaginalis (metagenomic species pangenome msp_1336)
Subsystem of Gut microbiome atlas model msp_1336, a genome-scale metabolic model of Anaerococcus obesiensis == vaginalis (metagenomic species pangenome msp_1336). It holds 16 reactions.
The model file names no subsystems; reactions are grouped by the subsystem or pathway that their identifiers have in BiGG, VMH, KEGG or MetaCyc, so a group may be only a fragment of its pathway.

1. 5,6,7,8-Tetrahydrofolate:NAD+ oxidoreductase, EC 1.5.1.3
   NADH + H+ + Dihydrofolate → NAD + Tetrahydrofolate  (cytosol)

2. Formate:tetrahydrofolate ligase (ADP-forming), EC 3.5.4.9, 6.3.4.3
   ATP + Formate + Tetrahydrofolate → ADP + Phosphate + 10-Formyltetrahydrofolate  (cytosol)

3. 5,10-Methenyltetrahydrofolate 5-hydrolase(decyclizing), EC 3.5.4.9, 6.3.4.3
   H2O + 5-10-Methenyltetrahydrofolate ⇌ H+ + 10-Formyltetrahydrofolate  (cytosol)

4. 10-Formyltetrahydrofolate:L-methionyl-tRNA N-formyltransferase, EC 2.1.2.9
   10-Formyltetrahydrofolate + L-Methionyl-tRNA → H+ + Tetrahydrofolate + N-Formylmethionyl-tRNA  (cytosol)

5. dihydrofolate reductase, EC 1.5.1.3
   2 NADP + Tetrahydrofolate → 2 NADPH + 2 H+ + Folate  (cytosol)

6. 5,6,7,8-Tetrahydrofolate:NAD+ oxidoreductase, EC 1.5.1.3
   2 NAD + Tetrahydrofolate ⇌ 2 NADH + 2 H+ + Folate  (cytosol)

7. 5,6,7,8-Tetrahydrofolate:NADP+ oxidoreductase, EC 1.5.1.3
   NADPH + H+ + Dihydrofolate → NADP + Tetrahydrofolate  (cytosol)

8. 5,10-methylenetetrahydrofolate:NADP+ oxidoreductase, EC 1.5.1.5
   NADP + 5-10-Methylenetetrahydrofolate ⇌ NADPH + 5-10-Methenyltetrahydrofolate  (cytosol)

9. S-Aminomethyldihydrolipoylprotein:(6S)-tetrahydrofolate, EC 2.1.2.10
   H2O + 5-10-Methenyltetrahydrofolate ⇌ H+ + 5-Formyltetrahydrofolate  (cytosol)

10. 5-Formyltetrahydrofolate cyclo-ligase (ADP-forming), EC 6.3.3.2
   ATP + 5-Formyltetrahydrofolate → ADP + Phosphate + 5-10-Methenyltetrahydrofolate  (cytosol)

11. rxn03005, EC 2.1.2.2
   H2O + 5-10-Methenyltetrahydrofolate + GAR → 2 H+ + Tetrahydrofolate + N-Formyl-GAR  (cytosol)

12. 5-Formyltetrahydrofolate:L-glutamate N-formiminotransferase, EC 2.1.2.5
   L-Glutamate + 5-Formyltetrahydrofolate → H+ + Tetrahydrofolate + N-Formyl-L-glutamate  (cytosol)

13. Dihydrofolate:NAD+ oxidoreductase, EC 1.5.1.3
   NAD + Dihydrofolate → NADH + H+ + Folate  (cytosol)

14. Dihydrofolate:NADP+ oxidoreductase, EC 1.5.1.3
   NADP + Dihydrofolate → NADPH + H+ + Folate  (cytosol)

15. 5-Formiminotetrahydrofolate ammonia-lyase (cyclizing), EC 4.3.1.4
   2 H+ + 5-Formiminotetrahydrofolate → NH3 + 5-10-Methenyltetrahydrofolate  (cytosol)

16. 5-methyltetrahydrofolate:ferredoxin oxidoreductase, EC 1.5.7.1
   2 H+ + 5-10-Methylenetetrahydrofolate + 2 Reducedferredoxin → 5-Methyltetrahydrofolate + 2 Oxidizedferredoxin  (cytosol)